AalgeraePRA109 (maureencarey/paradigm): Fructose and mannose metabolism
Organism: an organism or community that the file does not name
4 reactions and 3 genes.
The model file names no subsystems; reactions are grouped by the subsystem or pathway that their identifiers have in BiGG, VMH, KEGG or MetaCyc, so a group may be only a fragment of its pathway.

reaction | equation | compartment | EC | gene rule | PMID
MAN1PT: Mannose 1 phosphate guanylyltransferase | GTP + H+ + D-Mannose 1-phosphate -> GDP-D-mannose + Diphosphate | cytosol | 2.7.7.13 | H311_02445-t26_1-p1 or H311_02453-t26_1-p1 | -
SBTR: D sorbitol reductase | D-Glucose + H+ + NADPH -> NADP+ + D-Sorbitol | cytosol | 1.1.1.21 | H311_01597-t26_1-p1 | -
KHK: Ketohexokinase | ATP + D-Fructose -> ADP + D-Fructose 1-phosphate + H+ | cytosol | 2.7.1.3 | - | -
FBA2: D Fructose 1 phosphate D glyceraldehyde 3 phosphate lyase | D-Fructose 1-phosphate -> Dihydroxyacetone phosphate + D-Glyceraldehyde | cytosol | 4.1.2.13 | - | -

Genes: H311_02445-t26_1-p1, H311_02453-t26_1-p1, H311_01597-t26_1-p1